One subsystem of Generated by homology with MetaCyc database (JunGeng/Microbiota-D3), a genome-scale metabolic model of Oribacterium sinus F0268: 6 reactions and 7 genes.

- DIHYDROFOLATE-GLU-N + NADPH + H+ → NADP+ + H4PteGlun in the system. dihydrofolate reductase (EC 1.5.1.3), encoded by WP_007155760.1. Rhea 15011; KEGG R00939.
- L-serine + H4PteGlun ⇌ glycine + (-)CH2H4folate + H2O in the system. serine hydroxymethyltransferase;5,10-methylenetetrahydrofolate:glycine hydroxymethyltransferase (EC 2.1.2.1), encoded by WP_007156541.1. Rhea 15484; KEGG R00945.
- glycine + NAD+ + H4PteGlun ⇌ ammonium + CO2 + (-)CH2H4folate + NADH in the system. gcv system;glycine decarboxylase;glycine cleavage complex, encoded by WP_007158095.1 or WP_007158097.1 or WP_040649585.1. Rhea 27761; KEGG R01221.
- (-)CH2H4folate + NADH + H+ → 5-METHYL-THF-GLU-N + NAD+ in the system. 5,10-methylenetetrahydrofolate reductase;methylene tetrahydrofolate reductase (EC 1.5.1.20), encoded by WP_007157525.1. KEGG R07168.
- (-)CH2H4folate + NADP+ ⇌ 5-10-METHENYL-THF-GLU-N + NADPH in the system. NADP-dependent methylene tetrahydrofolate dehydrogenase;NADP+-dependent methylenetetrahydrofolate dehydrogenase;NADP-dependent methylenetetrahydrofolate dehydrogenase;5,10-methylenetetrahydrofolate:NADP+ oxidoreductase (EC 1.5.1.5), encoded by WP_007157845.1. Rhea 22815; KEGG R01220.
- 5-10-METHENYL-THF-GLU-N + H2O ⇌ FORMYL-THF-GLU-N + H+ in the system. methenyl tetrahydrofolate cyclohydrolase;methenyltetrahydrofolate cyclohydrolase;5,10-methenyltetrahydrofolate 5-hydrolase (decyclizing);5,10-methenyl-tetrahydropteroyl-[gamma-Glu] 5-hydrolase (decyclizing) (EC 3.5.4.9), encoded by WP_007157845.1. Rhea 23703; KEGG R01655.

Genes: WP_007156541.1, WP_007158095.1, WP_007158097.1, WP_040649585.1, WP_007155760.1, WP_007157525.1, WP_007157845.1

Subsystem: N10-formyl-tetrahydrofolate biosynthesis